Lipopolysaccharide biosynthesis in Bacteroides fluxus YIT 12057
Subsystem of 763034.3 (emmamglass/ProbioticsAndWomensHealth), a genome-scale metabolic model of Bacteroides fluxus YIT 12057. It holds 14 reactions and 19 genes.
The model file names no subsystems; reactions are grouped by the subsystem or pathway that their identifiers have in BiGG, VMH, KEGG or MetaCyc, so a group may be only a fragment of its pathway.
Gene identifiers with a prefix, such as bth:BT_4321, appear to be sequence matches in KEGG and can belong to other species.

1. 2-Dehydro-3-deoxy-D-octonate-8-phosphate (rxn32365_c), EC 2.5.1.55, 4.1.2.16
   D-Arabinose5-phosphate + H2O + Phosphoenolpyruvate -> Phosphate + 3-Deoxy-D-manno-octulosonate8-phosphate  (cytosol)
   Genes: bth:BT_4321

2. 3-Deoxy-Manno-Octulosonate-8-Phosphatase (rxn32076_c), EC 3.1.3.45
   3-Deoxy-D-manno-octulosonate8-phosphate + H2O -> KDO + Phosphate  (cytosol)
   Genes: bun:Bun01g_19340 or era:ERE_05920

3. CTP:3-deoxy-D-manno-octulosonate cytidylyltransferase (rxn02405_c), EC 2.7.7.38
   CTP + KDO -> CMP-KDO + PPi + H+  (cytosol)
   Genes: bcel:BcellWH2_00052 or lyj:FKV23_08795

4. Cmp-3-Deoxy-D-Manno-Oct-2-Ulosonate:(Kdo)-Lipid Iva 3-Deoxy-D-Manno-Oct-2-Ulosonate Transferase (rxn03439_c), EC 2.4.99.13
   CMP-KDO + KDO-lipid IV(A) <-> kdo2-lipid iva + CMP + H+  (cytosol)
   Genes: bun:Bun01g_11180

5. LAUROYLACYLTRAN-RXN (rxn20026_c), EC 2.3.1.-, 2.3.1.241
   kdo2-lipid iva + Dodecanoyl-ACP <-> Lauroyl-KDO2-lipid IV(A) + ACP  (cytosol)
   Genes: bun:Bun01g_00080

6. Endotoxin Synthesis (myristoyl transferase) (rxn06848_c), EC 2.3.1.-
   kdo2-lipid a + ACP <-> Lauroyl-KDO2-lipid IV(A) + Myristoyl-ACP  (cytosol)
   Genes: btrh:F543_17070

7. (3R)-3-Hydroxymyristoyl-[Acyl-Carrier Protein]:Udp-3-O-[(3R)-3-Hydroxymyristoyl]-Alpha-D-Glucosamine N-Acetyltransferase (rxn06723_c), EC 2.3.1.191
   UDP-2,3-bis(3-hydroxytetradecanoyl)glucosamine + ACP <-> UDP-3-O-(beta-hydroxymyristoyl)-D-glucosamine + HMA  (cytosol)
   Genes: fte:Fluta_2191 or osp:Odosp_3028 or bhl:Bache_1386

8. LpxC deacetylase (rxn31098_c), EC 3.5.1.108
   UDP-3-O-(beta-hydroxymyristoyl)-N-acetylglucosamine + H2O <-> Acetate + UDP-3-O-(beta-hydroxymyristoyl)-D-glucosamine  (cytosol)
   Genes: bhl:Bache_1385

9. (R)-3-Hydroxytetradecanoly-[Acyl-Carrier-Protein]:Udp-N-Acetyl-Glucosamine 3-O-(3-Hydroxytetradecanoyl)Transferase (rxn06729_c), EC 2.3.1.129
   UDP-N-acetylglucosamine + H+ + HMA <-> UDP-3-O-(beta-hydroxymyristoyl)-N-acetylglucosamine + ACP  (cytosol)
   Genes: bun:Bun01g_09540 or bhl:Bache_1384

10. Cmp-3-Deoxy-D-Manno-Oct-2-Ulosonate:Lipid Iva 3-Deoxy-D-Manno-Oct-2-Ulosonate Transferase (rxn03182_c), EC 2.4.99.12
   CMP-KDO + Lipid IV(A) <-> KDO-lipid IV(A) + CMP + H+  (cytosol)
   Genes: bun:Bun01g_11180

11. Atp:(Kdo)-Lipid Iva 3-Deoxy-Alpha-D-Manno-Oct-2-Ulopyranose 4-Phosphotransferase (rxn21639_c), EC 2.7.1.166
   KDO-lipid IV(A) + ATP <-> 4-O-Phospho-alpha-Kdo-(2->6)-lipid IVA + ADP + H+  (cytosol)
   Genes: pace:A6070_05095

12. Udp-2,3-Diacylglucosamine Pyrophosphatase (rxn20046_c), EC 3.6.1.54
   H2O + UDP-2,3-bis(3-hydroxytetradecanoyl)glucosamine -> 2 H+ + UMP + Lipid X  (cytosol)
   Genes: bcac:CGC64_05405

13. Udp-2,3-Bis(3-Hydroxytetradecanoyl)Glucosamine:2,3-Bis-(3-Hydroxytetradecanoyl)-Alpha-D-Glucosaminyl-1-Phosphate 2,3-Bis(3-Hydroxytetradecanoyl)-Glucosaminyltransferase (rxn03159_c), EC 2.4.1.182
   UDP-2,3-bis(3-hydroxytetradecanoyl)glucosamine + Lipid X <-> Lipid A disaccharide + UDP  (cytosol)
   Genes: bun:Bun01g_15390 or bacc:BRDCF_p905

14. Lipid-A 4'-Kinase (rxn27286_c), EC 2.7.1.130
   ATP + Lipid A disaccharide <-> Lipid IV(A) + ADP + H+  (cytosol)
   Genes: bhl:Bache_3175

Genes: pace:A6070_05095, bun:Bun01g_19340, era:ERE_05920, bun:Bun01g_15390, bacc:BRDCF_p905, fte:Fluta_2191, osp:Odosp_3028, bhl:Bache_1386, bcel:BcellWH2_00052, lyj:FKV23_08795, bhl:Bache_3175, bth:BT_4321, bhl:Bache_1385, btrh:F543_17070, bun:Bun01g_09540, bhl:Bache_1384, bcac:CGC64_05405, bun:Bun01g_11180, bun:Bun01g_00080